Biosynthesis of secondary metabolites - Erysipelothrix larvae
KEGG pathway erl01110
Organism: Erysipelothrix larvae (Prokaryotes > Bacteria > other Bacillota > Erysipelothrix)
Genes are placed on KEGG's reference pathway by orthology. The organism may not use every step.
Class: Pathway map

Threonine biosynthesis, aspartate => homoserine => threonine (module M00018, complete in this genome):
(1) L-Aspartate <=> 4-Phospho-L-aspartate. ATP + L-Aspartate <=> ADP + 4-Phospho-L-aspartate (R00480, EC 2.7.2.4). Catalysed by aspartate kinase: AOC36_04480.
(2) 4-Phospho-L-aspartate <=> L-Aspartate 4-semialdehyde. L-Aspartate 4-semialdehyde + Orthophosphate + NADP+ <=> 4-Phospho-L-aspartate + NADPH + H+ (R02291, EC 1.2.1.11). Catalysed by aspartate-semialdehyde dehydrogenase: AOC36_04485.
(3) L-Aspartate 4-semialdehyde <=> L-Homoserine. L-Homoserine + NAD+ <=> L-Aspartate 4-semialdehyde + NADH + H+ (R01773, EC 1.1.1.3). Catalysed by homoserine dehydrogenase: AOC36_04475. Alternatively: L-Homoserine + NADP+ <=> L-Aspartate 4-semialdehyde + NADPH + H+ (R01775, EC 1.1.1.3). Catalysed by homoserine dehydrogenase: AOC36_04475.
(4) L-Homoserine <=> O-Phospho-L-homoserine. ATP + L-Homoserine <=> ADP + O-Phospho-L-homoserine (R01771, EC 2.7.1.39). Catalysed by homoserine kinase: AOC36_04460.
(5) O-Phospho-L-homoserine <=> L-Threonine. O-Phospho-L-homoserine + H2O <=> L-Threonine + Orthophosphate (R01466, EC 4.2.3.1). Catalysed by threonine synthase: AOC36_04465.

dTDP-L-Rha biosynthesis, Glc-1P => dTDP-L-Rha (module M00793, complete in this genome):
(1) D-Glucose 1-phosphate <=> dTDP-glucose. dTTP + D-Glucose 1-phosphate <=> Diphosphate + dTDP-glucose (R02328, EC 2.7.7.24). Catalysed by glucose-1-phosphate thymidylyltransferase: AOC36_08470.
(2) dTDP-glucose <=> dTDP-4-oxo-6-deoxy-D-glucose. dTDP-glucose <=> dTDP-4-oxo-6-deoxy-D-glucose + H2O (R06513, EC 4.2.1.46). Catalysed by dTDP-glucose 4,6-dehydratase: AOC36_08460.
(3) dTDP-4-oxo-6-deoxy-D-glucose <=> dTDP-4-dehydro-beta-L-rhamnose (R06514, EC 5.1.3.13). Catalysed by dTDP-4-dehydrorhamnose 3,5-epimerase: AOC36_08465.
(4) dTDP-4-dehydro-beta-L-rhamnose <=> dTDP-L-rhamnose. dTDP-L-rhamnose + NADP+ <=> dTDP-4-dehydro-beta-L-rhamnose + NADPH + H+ (R02777, EC 1.1.1.133). Catalysed by dTDP-4-dehydrorhamnose reductase: AOC36_08455.

C10-C20 isoprenoid biosynthesis, bacteria (module M00364, complete in this genome):
(1) Dimethylallyl diphosphate + Isopentenyl diphosphate <=> Geranyl diphosphate. Dimethylallyl diphosphate + Isopentenyl diphosphate <=> Diphosphate + Geranyl diphosphate (R01658, EC 2.5.1.1). Catalysed by geranylgeranyl diphosphate synthase, type II: AOC36_04885.
(2) Geranyl diphosphate + Isopentenyl diphosphate <=> trans,trans-Farnesyl diphosphate. Geranyl diphosphate + Isopentenyl diphosphate <=> Diphosphate + trans,trans-Farnesyl diphosphate (R02003, EC 2.5.1.10). Catalysed by geranylgeranyl diphosphate synthase, type II: AOC36_04885.
(3) trans,trans-Farnesyl diphosphate + Isopentenyl diphosphate <=> Geranylgeranyl diphosphate. trans,trans-Farnesyl diphosphate + Isopentenyl diphosphate <=> Diphosphate + Geranylgeranyl diphosphate (R02061, EC 2.5.1.29). Catalysed by geranylgeranyl diphosphate synthase, type II: AOC36_04885.

Cysteine biosynthesis, serine => cysteine (module M00021, complete in this genome):
(1) L-Serine <=> O-Acetyl-L-serine. L-Serine + Acetyl-CoA <=> O-Acetyl-L-serine + CoA (R00586, EC 2.3.1.30). Catalysed by serine O-acetyltransferase: AOC36_09840.
(2) O-Acetyl-L-serine + Hydrogen sulfide <=> L-Cysteine. O-Acetyl-L-serine + Hydrogen sulfide <=> L-Cysteine + Acetate (R00897, EC 2.5.1.47). Catalysed by cysteine synthase: AOC36_06040.

C5 isoprenoid biosynthesis, mevalonate pathway (module M00095, partly present):
(1) Acetyl-CoA <=> Acetoacetyl-CoA. 2 Acetyl-CoA <=> CoA + Acetoacetyl-CoA (R00238, EC 2.3.1.9). Catalysed by acetyl-CoA C-acetyltransferase: AOC36_02430.
(2) Acetoacetyl-CoA + Acetyl-CoA <=> (S)-3-Hydroxy-3-methylglutaryl-CoA. (S)-3-Hydroxy-3-methylglutaryl-CoA + CoA <=> Acetyl-CoA + H2O + Acetoacetyl-CoA (R01978, EC 2.3.3.10). Catalysed by hydroxymethylglutaryl-CoA synthase: AOC36_11280.
(3) (S)-3-Hydroxy-3-methylglutaryl-CoA <=> (R)-Mevalonate. Reaction R02082. No gene is listed for this step.
(4) (R)-Mevalonate <=> (R)-5-Phosphomevalonate. ATP + (R)-Mevalonate <=> ADP + (R)-5-Phosphomevalonate (R02245, EC 2.7.1.36). Catalysed by mevalonate kinase: AOC36_01635.
(5) (R)-5-Phosphomevalonate <=> (R)-5-Diphosphomevalonate. ATP + (R)-5-Phosphomevalonate <=> ADP + (R)-5-Diphosphomevalonate (R03245, EC 2.7.4.2). Catalysed by phosphomevalonate kinase: AOC36_01645.
(6) (R)-5-Diphosphomevalonate <=> Isopentenyl diphosphate. ATP + (R)-5-Diphosphomevalonate <=> ADP + Orthophosphate + Isopentenyl diphosphate + CO2 (R01121, EC 4.1.1.33). Catalysed by diphosphomevalonate decarboxylase: AOC36_01640.
(7) Isopentenyl diphosphate <=> Dimethylallyl diphosphate (R01123, EC 5.3.3.2). Catalysed by isopentenyl-diphosphate Delta-isomerase: AOC36_01650.

C5 isoprenoid biosynthesis, non-mevalonate pathway (module M00096, partly present):
(1) D-Glyceraldehyde 3-phosphate + Pyruvate <=> 1-Deoxy-D-xylulose 5-phosphate. Pyruvate + D-Glyceraldehyde 3-phosphate <=> 1-Deoxy-D-xylulose 5-phosphate + CO2 (R05636, EC 2.2.1.7). Catalysed by 1-deoxy-D-xylulose-5-phosphate synthase: AOC36_02315, AOC36_04890.
(2) 1-Deoxy-D-xylulose 5-phosphate <=> 2-C-Methyl-D-erythritol 4-phosphate. Reaction R05688. No gene is listed for this step.
(3) 2-C-Methyl-D-erythritol 4-phosphate <=> 4-(Cytidine 5'-diphospho)-2-C-methyl-D-erythritol. 2-C-Methyl-D-erythritol 4-phosphate + CTP <=> 4-(Cytidine 5'-diphospho)-2-C-methyl-D-erythritol + Diphosphate (R05633, EC 2.7.7.60). Catalysed by 2-C-methyl-D-erythritol 4-phosphate cytidylyltransferase: AOC36_10955.
(4) 4-(Cytidine 5'-diphospho)-2-C-methyl-D-erythritol <=> 2-Phospho-4-(cytidine 5'-diphospho)-2-C-methyl-D-erythritol. 4-(Cytidine 5'-diphospho)-2-C-methyl-D-erythritol + ATP <=> 2-Phospho-4-(cytidine 5'-diphospho)-2-C-methyl-D-erythritol + ADP (R05634, EC 2.7.1.148). Catalysed by 4-diphosphocytidyl-2-C-methyl-D-erythritol kinase: AOC36_00200.
(5) 2-Phospho-4-(cytidine 5'-diphospho)-2-C-methyl-D-erythritol <=> 2-C-Methyl-D-erythritol 2,4-cyclodiphosphate. Reaction R05637. No gene is listed for this step.
(6) 2-C-Methyl-D-erythritol 2,4-cyclodiphosphate <=> 1-Hydroxy-2-methyl-2-butenyl 4-diphosphate. Reaction R08689 or R10859. No gene is listed for this step.
(7) 1-Hydroxy-2-methyl-2-butenyl 4-diphosphate <=> Isopentenyl diphosphate. Reaction R05884. No gene is listed for this step.
(8) Isopentenyl diphosphate <=> Dimethylallyl diphosphate. Reaction R01123 (AOC36_01650), as in step 7 of module M00095.

Trehalose biosynthesis, D-glucose-1P => trehalose (module M00565, partly present):
(1) D-Glucose 1-phosphate <=> ADP-glucose. ATP + D-Glucose 1-phosphate <=> Diphosphate + ADP-glucose (R00948, EC 2.7.7.27). Catalysed by glucose-1-phosphate adenylyltransferase: glgC (AOC36_00560), AOC36_00565.
(2) ADP-glucose <=> Amylose. ADP-glucose + Amylose <=> ADP + Amylose (R02421, EC 2.4.1.21). Catalysed by starch synthase: AOC36_00570.
(3) Amylose <=> Starch (R02110, EC 2.4.1.18). Catalysed by 1,4-alpha-glucan branching enzyme: AOC36_00555.
(4) Starch <=> Maltodextrin. Reaction R11261. No gene is listed for this step.
(5) Maltodextrin <=> 1-alpha-D-[(1->4)-alpha-D-Glucosyl](n-1)-alpha-D-glucopyranoside. Reaction R01824. No gene is listed for this step.
(6) 1-alpha-D-[(1->4)-alpha-D-Glucosyl](n-1)-alpha-D-glucopyranoside <=> alpha,alpha-Trehalose. Reaction R11256. No gene is listed for this step.

Further reactions:
- (S)-3-Hydroxy-3-methylglutaryl-CoA <=> (R)-Mevalonate. (R)-Mevalonate + CoA + 2 NAD+ <=> (S)-3-Hydroxy-3-methylglutaryl-CoA + 2 NADH + 2 H+ (R02081, EC 1.1.1.88). Catalysed by hydroxymethylglutaryl-CoA reductase: AOC36_01700.
- L-Histidinol phosphate <=> L-Histidinol. L-Histidinol phosphate + H2O <=> L-Histidinol + Orthophosphate (R03013, EC 3.1.3.15). Catalysed by histidinol-phosphatase (PHP family): AOC36_01655.
- Protoporphyrinogen IX <=> Protoporphyrin. Protoporphyrinogen IX + 3 Quinone <=> Protoporphyrin + 3 Hydroquinone (R09489, EC 1.3.5.3). Catalysed by menaquinone-dependent protoporphyrinogen oxidase: AOC36_03785.
- 2-Phosphoglycolate <=> Glycolate. 2-Phosphoglycolate + H2O <=> Glycolate + Orthophosphate (R01334, EC 3.1.3.18). Catalysed by phosphoglycolate phosphatase: AOC36_03975.
- Glycine <=> L-Serine. 5,10-Methylenetetrahydrofolate + Glycine + H2O <=> Tetrahydrofolate + L-Serine (R00945, EC 2.1.2.1). Catalysed by glycine hydroxymethyltransferase: glyA (AOC36_11035).
- Glycine <=> Ammonia. Glycine + Tetrahydrofolate + NAD+ <=> 5,10-Methylenetetrahydrofolate + Ammonia + CO2 + NADH + H+ (R01221, EC 1.4.1.27). Catalysed by glycine cleavage system P protein (glycine dehydrogenase) subunit 1: AOC36_10240; glycine cleavage system P protein (glycine dehydrogenase) subunit 2: AOC36_10235; dihydrolipoyl dehydrogenase: AOC36_03650, AOC36_03900; glycine cleavage system T protein (aminomethyltransferase): AOC36_10250; glycine cleavage system H protein: AOC36_10245.
- Riboflavin <=> FMN. ATP + Riboflavin <=> ADP + FMN (R00549, EC 2.7.1.26). Catalysed by riboflavin kinase / FMN adenylyltransferase: AOC36_04860.
- FMN <=> FAD. ATP + FMN <=> Diphosphate + FAD (R00161, EC 2.7.7.2). Catalysed by riboflavin kinase / FMN adenylyltransferase: AOC36_04860.
- 1,4-Dihydroxy-2-naphthoate + all-trans-Polyprenyl diphosphate <=> Demethylmenaquinol. all-trans-Polyprenyl diphosphate + 1,4-Dihydroxy-2-naphthoate <=> Demethylmenaquinol + Diphosphate + CO2 (R10757, EC 2.5.1.74). Catalysed by 1,4-dihydroxy-2-naphthoate polyprenyltransferase: AOC36_02740, AOC36_02745.
- Anthraniloyl-CoA <=> 2-Methylquinolin-4-ol. Anthraniloyl-CoA + 2 Malonyl-CoA <=> 2-Methylquinolin-4-ol + 3 CO2 + 3 CoA (R12049, EC 2.3.1.-). Catalysed by acyl carrier protein: AOC36_10520.
- L-Methionine <=> S-Adenosyl-L-methionine. Orthophosphate + Diphosphate + S-Adenosyl-L-methionine <=> ATP + L-Methionine + H2O (R00177, EC 2.5.1.6). Catalysed by S-adenosylmethionine synthetase: AOC36_05565, AOC36_06775.
- L-Aspartate 4-semialdehyde <=> (2S,4S)-4-Hydroxy-2,3,4,5-tetrahydrodipicolinate. L-Aspartate 4-semialdehyde + Pyruvate <=> (2S,4S)-4-Hydroxy-2,3,4,5-tetrahydrodipicolinate + H2O (R10147, EC 4.3.3.7). Catalysed by 4-hydroxy-tetrahydrodipicolinate synthase: AOC36_10275.
- Ammonia <=> L-Glutamine. ATP + L-Glutamate + Ammonia <=> ADP + Orthophosphate + L-Glutamine (R00253, EC 6.3.1.2). Catalysed by glutamine synthetase: AOC36_01765.
- L-Glutamine <=> Carbamoyl phosphate. 2 ATP + L-Glutamine + HCO3- + H2O <=> 2 ADP + Orthophosphate + L-Glutamate + Carbamoyl phosphate (R00575, EC 6.3.5.5). Catalysed by carbamoyl-phosphate synthase large subunit: AOC36_07770; carbamoyl-phosphate synthase small subunit: AOC36_07775.
- 2-Dehydropantoate <=> (R)-Pantoate. (R)-Pantoate + NADP+ <=> 2-Dehydropantoate + NADPH + H+ (R02472, EC 1.1.1.169). Catalysed by 2-dehydropantoate 2-reductase: AOC36_03745.
- Chorismate <=> Prephenate (R01715, EC 5.4.99.5). Catalysed by chorismate mutase: AOC36_10205; chorismate mutase: AOC36_04470.
- trans,trans-Farnesyl diphosphate <=> di-trans,poly-cis-Undecaprenyl diphosphate. trans,trans-Farnesyl diphosphate + 8 Isopentenyl diphosphate <=> di-trans,poly-cis-Undecaprenyl diphosphate + 8 Diphosphate (R06447, EC 2.5.1.31). Catalysed by undecaprenyl diphosphate synthase: AOC36_04170.
- Acyl-carrier protein + Malonyl-CoA <=> Malonyl-[acyl-carrier protein]. Malonyl-CoA + Acyl-carrier protein <=> CoA + Malonyl-[acyl-carrier protein] (R01626, EC 2.3.1.39). Catalysed by [acyl-carrier-protein] S-malonyltransferase: AOC36_10515.
- Acetyl-CoA <=> Malonyl-CoA. ATP + Acetyl-CoA + HCO3- <=> ADP + Orthophosphate + Malonyl-CoA (R00742, EC 6.4.1.2). Catalysed by acetyl-CoA carboxylase, biotin carboxylase subunit: AOC36_10540; acetyl-CoA carboxylase carboxyl transferase subunit alpha: AOC36_10530; acetyl-CoA carboxylase carboxyl transferase subunit beta: AOC36_10535; acetyl-CoA carboxylase biotin carboxyl carrier protein: AOC36_10545.
- cis-beta-D-Glucosyl-2-hydroxycinnamate <=> cis-2-Hydroxycinnamate. cis-beta-D-Glucosyl-2-hydroxycinnamate + H2O <=> cis-2-Hydroxycinnamate + D-Glucose (R04998, EC 3.2.1.21). Catalysed by beta-glucosidase: AOC36_02150.
- Malonyl-CoA <=> Dodecanoyl-[acyl-carrier protein]. Malonyl-CoA + Acetyl-CoA <=> Dodecanoyl-[acyl-carrier protein] (R11671). Catalysed by 3-oxoacyl-[acyl-carrier protein] reductase: AOC36_10510; [acyl-carrier-protein] S-malonyltransferase: AOC36_10515.
- Oxaloacetate <=> Phosphoenolpyruvate. ATP + Oxaloacetate <=> ADP + Phosphoenolpyruvate + CO2 (R00341, EC 4.1.1.49). Catalysed by phosphoenolpyruvate carboxykinase (ATP): AOC36_09155.
- Pyruvate <=> Phosphoenolpyruvate. ATP + Pyruvate <=> ADP + Phosphoenolpyruvate (R00200, EC 2.7.1.40). Catalysed by pyruvate kinase: AOC36_05310.
- Pyruvate <=> Acetyl-CoA. Pyruvate + CoA + NAD+ <=> Acetyl-CoA + CO2 + NADH + H+ (R00209, EC 1.2.1.104). Catalysed by pyruvate dehydrogenase E1 component subunit alpha: AOC36_03635, AOC36_03885; pyruvate dehydrogenase E1 component subunit beta: AOC36_03640, AOC36_03890; dihydrolipoyl dehydrogenase: AOC36_03650, AOC36_03900; pyruvate dehydrogenase E2 component (dihydrolipoyllysine-residue acetyltransferase): AOC36_03645, AOC36_03895.
- Dimethylallyl diphosphate <=> tRNA containing 6-isopentenyladenosine. Dimethylallyl diphosphate + tRNA adenine <=> Diphosphate + tRNA containing 6-isopentenyladenosine (R01122, EC 2.5.1.75). Catalysed by tRNA dimethylallyltransferase: AOC36_00115.
- Menaquinone <=> Menaquinol. Menaquinone + H+ + NADH <=> Menaquinol + NAD+ (R02964, EC 1.6.5.2). Catalysed by NAD(P)H dehydrogenase (quinone): AOC36_05835, AOC36_07040.
- Phylloquinol <=> Phylloquinone. Phylloquinone + NADH + H+ <=> Phylloquinol + NAD+ (R03816, EC 1.6.5.2). Catalysed by NAD(P)H dehydrogenase (quinone): AOC36_05835, AOC36_07040.
- 2-Oxoglutarate <=> Succinyl-CoA. 2-Oxoglutarate + CoA + NAD+ <=> Succinyl-CoA + CO2 + NADH + H+ (R08549, EC 1.2.1.105). Catalysed by dihydrolipoyl dehydrogenase: AOC36_03650, AOC36_03900.
- L-Glutamate <=> L-Glutamyl 5-phosphate. ATP + L-Glutamate <=> ADP + L-Glutamyl 5-phosphate (R00239, EC 2.7.2.11). Catalysed by glutamate 5-kinase: AOC36_10400.
- 3-Phospho-D-glycerate <=> 3-Phospho-D-glyceroyl phosphate. ATP + 3-Phospho-D-glycerate <=> ADP + 3-Phospho-D-glyceroyl phosphate (R01512, EC 2.7.2.3). Catalysed by phosphoglycerate kinase: AOC36_07880.
- L-Serine <=> Pyruvate. L-Serine <=> Pyruvate + Ammonia (R00220, EC 4.3.1.17). Catalysed by L-serine dehydratase: AOC36_02255, AOC36_02260.
- L-Cystathionine <=> L-Homocysteine. L-Cystathionine + H2O <=> L-Homocysteine + Ammonia + Pyruvate (R01286, EC 4.4.1.13). Catalysed by cysteine-S-conjugate beta-lyase: AOC36_02855, AOC36_03025, AOC36_06405.
- D-Glycerate <=> 2-Phospho-D-glycerate. D-Glycerate + ATP <=> 2-Phospho-D-glycerate + ADP (R08572, EC 2.7.1.165). Catalysed by glycerate 2-kinase: AOC36_01980.
- 2-Phospho-D-glycerate <=> Phosphoenolpyruvate. 2-Phospho-D-glycerate <=> Phosphoenolpyruvate + H2O (R00658, EC 4.2.1.11). Catalysed by enolase 1/2/3: eno (AOC36_07870).
- 2-Phospho-D-glycerate <=> 3-Phospho-D-glycerate (R01518, EC 5.4.2.11, 5.4.2.12). Catalysed by 2,3-bisphosphoglycerate-dependent phosphoglycerate mutase: gpmA (AOC36_03445); 2,3-bisphosphoglycerate-independent phosphoglycerate mutase: AOC36_04235.
- Ammonia <=> L-Glutamine. L-Glutamine + H2O <=> L-Glutamate + Ammonia (R00256, EC 6.3.5.5). Catalysed by carbamoyl-phosphate synthase large subunit: AOC36_07770; carbamoyl-phosphate synthase small subunit: AOC36_07775.
- L-Proline <=> (S)-1-Pyrroline-5-carboxylate. L-Proline + NAD+ <=> (S)-1-Pyrroline-5-carboxylate + NADH + H+ (R01248, EC 1.5.1.2). Catalysed by pyrroline-5-carboxylate reductase: AOC36_03270.
- L-Proline <=> (S)-1-Pyrroline-5-carboxylate. L-Proline + NADP+ <=> (S)-1-Pyrroline-5-carboxylate + NADPH + H+ (R01251, EC 1.5.1.2). Catalysed by pyrroline-5-carboxylate reductase: AOC36_03270.
- ATP + Glycerol <=> ADP + sn-Glycerol 3-phosphate (R00847, EC 2.7.1.30). Catalysed by glycerol kinase: glpK (AOC36_10125).
- Links Glycerol and Glycerone. Glycerol + NAD+ <=> Glycerone + NADH + H+ (R01034, EC 1.1.1.6). Catalysed by glycerol dehydrogenase: AOC36_00900.
- Links Triacylglycerol and 1,2-Diacyl-sn-glycerol. Triacylglycerol + H2O <=> 1,2-Diacyl-sn-glycerol + Fatty acid (R02250, EC 3.1.1.3). Catalysed by triacylglycerol lipase: AOC36_03710.
- Phosphatidate <=> CDP-diacylglycerol. CTP + Phosphatidate <=> Diphosphate + CDP-diacylglycerol (R01799, EC 2.7.7.41). Catalysed by phosphatidate cytidylyltransferase: AOC36_04175.
- Phosphatidate <=> 1-Acyl-sn-glycerol 3-phosphate. Phosphatidate + CoA <=> 1-Acyl-sn-glycerol 3-phosphate + Acyl-CoA (R02241, EC 2.3.1.51). Catalysed by 1-acyl-sn-glycerol-3-phosphate acyltransferase: AOC36_10490.
- 1,2-Diacyl-sn-glycerol <=> Phosphatidate. ATP + 1,2-Diacyl-sn-glycerol <=> ADP + Phosphatidate (R02240, EC 2.7.1.107). Catalysed by diacylglycerol kinase (ATP): AOC36_08535, AOC36_08555, AOC36_09440.
- ADP <=> ATP. ATP + NDP <=> ADP + Nucleoside triphosphate (R00331, EC 2.7.4.6). Catalysed by nucleoside-diphosphate kinase: AOC36_11310.
- L-Glutamate 5-semialdehyde <=> L-Glutamyl 5-phosphate. L-Glutamate 5-semialdehyde + Orthophosphate + NADP+ <=> L-Glutamyl 5-phosphate + NADPH + H+ (R03313, EC 1.2.1.41). Catalysed by glutamate-5-semialdehyde dehydrogenase: proA (AOC36_10405).
- sn-Glycerol 3-phosphate <=> Glycerone phosphate. sn-Glycerol 3-phosphate + NAD+ <=> Glycerone phosphate + NADH + H+ (R00842, EC 1.1.1.94). Catalysed by glycerol-3-phosphate dehydrogenase (NAD(P)+): AOC36_04950.
- sn-Glycerol 3-phosphate <=> Glycerone phosphate. sn-Glycerol 3-phosphate + NADP+ <=> Glycerone phosphate + NADPH + H+ (R00844, EC 1.1.1.94). Catalysed by glycerol-3-phosphate dehydrogenase (NAD(P)+): AOC36_04950.
- sn-Glycerol 3-phosphate <=> 1-Acyl-sn-glycerol 3-phosphate. Acyl phosphate + sn-Glycerol 3-phosphate <=> 1-Acyl-sn-glycerol 3-phosphate + Orthophosphate (R12241, EC 2.3.1.275). Catalysed by acyl phosphate:glycerol-3-phosphate acyltransferase: AOC36_04650.
- D-Ribulose 5-phosphate <=> D-Xylulose 5-phosphate (R01529, EC 5.1.3.1). Catalysed by ribulose-phosphate 3-epimerase: AOC36_05405.
- D-Fructose 6-phosphate <=> D-Fructose 1,6-bisphosphate. ATP + D-Fructose 6-phosphate <=> ADP + D-Fructose 1,6-bisphosphate (R00756, EC 2.7.1.11). Catalysed by 6-phosphofructokinase 1: AOC36_05315; ATP-dependent phosphofructokinase / diphosphate-dependent phosphofructokinase: AOC36_04045.
- D-Fructose 1,6-bisphosphate <=> Glycerone phosphate + D-Glyceraldehyde 3-phosphate (R01068, EC 4.1.2.13). Catalysed by fructose-bisphosphate aldolase, class I: AOC36_05120; fructose-bisphosphate aldolase, class II: AOC36_08290, AOC36_11235.
- D-Glyceraldehyde 3-phosphate <=> Glycerone phosphate (R01015, EC 5.3.1.1). Catalysed by triosephosphate isomerase (TIM): AOC36_07875.
- D-Glyceraldehyde 3-phosphate <=> 3-Phospho-D-glyceroyl phosphate. D-Glyceraldehyde 3-phosphate + Orthophosphate + NAD+ <=> 3-Phospho-D-glyceroyl phosphate + NADH + H+ (R01061, EC 1.2.1.12). Catalysed by glyceraldehyde 3-phosphate dehydrogenase (phosphorylating): AOC36_00640.
- D-Glyceraldehyde 3-phosphate + D-Fructose 6-phosphate <=> D-Erythrose 4-phosphate + D-Xylulose 5-phosphate. D-Fructose 6-phosphate + D-Glyceraldehyde 3-phosphate <=> D-Erythrose 4-phosphate + D-Xylulose 5-phosphate (R01067, EC 2.2.1.1). Catalysed by transketolase: AOC36_08270, AOC36_08275, AOC36_10875.
- D-Glyceraldehyde 3-phosphate + Sedoheptulose 7-phosphate <=> D-Xylulose 5-phosphate + D-Ribose 5-phosphate. Sedoheptulose 7-phosphate + D-Glyceraldehyde 3-phosphate <=> D-Ribose 5-phosphate + D-Xylulose 5-phosphate (R01641, EC 2.2.1.1). Catalysed by transketolase: AOC36_08270, AOC36_08275, AOC36_10875.
- D-Ribose 5-phosphate <=> 5-Phospho-alpha-D-ribose 1-diphosphate. ATP + D-Ribose 5-phosphate <=> AMP + 5-Phospho-alpha-D-ribose 1-diphosphate (R01049, EC 2.7.6.1). Catalysed by ribose-phosphate pyrophosphokinase: AOC36_00210.
- D-Ribose 5-phosphate <=> D-Ribulose 5-phosphate (R01056, EC 5.3.1.6). Catalysed by ribose 5-phosphate isomerase A: AOC36_11320.
- D-Fructose 6-phosphate <=> D-Fructose 1,6-bisphosphate. Diphosphate + D-Fructose 6-phosphate <=> Orthophosphate + D-Fructose 1,6-bisphosphate (R00764, EC 2.7.1.90). Catalysed by ATP-dependent phosphofructokinase / diphosphate-dependent phosphofructokinase: AOC36_04045.
- 2-Oxoadipate <=> Glutaryl-CoA. 2-Oxoadipate + CoA + NAD+ <=> Glutaryl-CoA + CO2 + NADH + H+ (R01933, EC 1.2.1.-). Catalysed by dihydrolipoyl dehydrogenase: AOC36_03650, AOC36_03900.
- (S)-Malate <=> Fumarate. (S)-Malate <=> Fumarate + H2O (R01082, EC 4.2.1.2). Catalysed by fumarate hydratase, class II: AOC36_08125.
- D-Glucose 1-phosphate <=> alpha-D-Glucose 6-phosphate (R00959, EC 5.4.2.2). Catalysed by phosphoglucomutase: AOC36_10880.
- alpha-D-Glucose 6-phosphate <=> beta-D-Glucose 6-phosphate (R02739, EC 5.3.1.9). Catalysed by glucose-6-phosphate isomerase: AOC36_01780.
- beta-D-Glucose 6-phosphate <=> D-Glucono-1,5-lactone 6-phosphate. beta-D-Glucose 6-phosphate + NADP+ <=> D-Glucono-1,5-lactone 6-phosphate + NADPH + H+ (R02736, EC 1.1.1.363, 1.1.1.49). Catalysed by glucose-6-phosphate 1-dehydrogenase: AOC36_03435.
- D-Glucono-1,5-lactone 6-phosphate <=> 6-Phospho-D-gluconate. D-Glucono-1,5-lactone 6-phosphate + H2O <=> 6-Phospho-D-gluconate (R02035, EC 3.1.1.31). Catalysed by 6-phosphogluconolactonase: AOC36_09995.
- 6-Phospho-D-gluconate <=> D-Ribulose 5-phosphate. 6-Phospho-D-gluconate + NADP+ <=> D-Ribulose 5-phosphate + CO2 + NADPH + H+ (R01528, EC 1.1.1.44). Catalysed by 6-phosphogluconate dehydrogenase: AOC36_03440.
- 6-Phospho-D-gluconate <=> D-Ribulose 5-phosphate. 6-Phospho-D-gluconate + NAD+ <=> D-Ribulose 5-phosphate + CO2 + NADH + H+ (R10221, EC 1.1.1.343). Catalysed by 6-phosphogluconate dehydrogenase: AOC36_03440.
- beta-D-Glucose 6-phosphate <=> D-Glucono-1,5-lactone 6-phosphate. beta-D-Glucose 6-phosphate + NAD+ <=> D-Glucono-1,5-lactone 6-phosphate + NADH + H+ (R10907, EC 1.1.1.363). Catalysed by glucose-6-phosphate 1-dehydrogenase: AOC36_03435.
- alpha-D-Glucose 6-phosphate <=> beta-D-Fructose 6-phosphate (R02740, EC 5.3.1.9). Catalysed by glucose-6-phosphate isomerase: AOC36_01780.
- alpha-D-Glucose 6-phosphate <=> D-Fructose 6-phosphate (R13199, EC 5.3.1.9). Catalysed by glucose-6-phosphate isomerase: AOC36_01780.
- D-Glucose 1-phosphate <=> D-Glucose 6-phosphate (R08639, EC 5.4.2.2). Catalysed by phosphoglucomutase: AOC36_10880.
- D-Glucose 6-phosphate <=> D-Glucose. ATP + D-Glucose <=> ADP + D-Glucose 6-phosphate (R00299, EC 2.7.1.2). Catalysed by glucokinase: AOC36_05305.
- D-Gluconic acid <=> 6-Phospho-D-gluconate. ATP + D-Gluconic acid <=> ADP + 6-Phospho-D-gluconate (R01737, EC 2.7.1.12). Catalysed by gluconokinase: AOC36_02400.
- D-Glucose 6-phosphate <=> D-Fructose 6-phosphate (R00771, EC 5.3.1.9). Catalysed by glucose-6-phosphate isomerase: AOC36_01780.
- Starch <=> D-Glucose 1-phosphate. Starch + Orthophosphate <=> Amylose + D-Glucose 1-phosphate (R02111, EC 2.4.1.1). Catalysed by glycogen phosphorylase: AOC36_01580, AOC36_01590; 4-alpha-glucanotransferase: AOC36_01585; pullulanase: AOC36_01545.
- Starch <=> Maltose + Dextrin. Starch <=> Dextrin + Maltose (R02112, EC 3.2.1.1). Catalysed by alpha-amylase: AOC36_01540, AOC36_01570.
- Maltodextrin <=> Maltose. Maltodextrin + H2O <=> Maltose (R11262, EC 3.2.1.1). Catalysed by alpha-amylase: AOC36_01540, AOC36_01570.
- Aminofructose 6-phosphate <=> Iminoerythrose 4-phosphate. Aminofructose 6-phosphate + D-Ribose 5-phosphate <=> Iminoerythrose 4-phosphate + Sedoheptulose 7-phosphate (R06590, EC 2.2.1.1). Catalysed by transketolase: AOC36_08270, AOC36_08275, AOC36_10875.
- AMP <=> ADP. ATP + AMP <=> 2 ADP (R00127, EC 2.7.4.3). Catalysed by adenylate kinase: AOC36_06100.
- IMP <=> 1-(5'-Phosphoribosyl)-5-formamido-4-imidazolecarboxamide. IMP + H2O <=> 1-(5'-Phosphoribosyl)-5-formamido-4-imidazolecarboxamide (R01127, EC 3.5.4.10). Catalysed by phosphoribosylaminoimidazolecarboxamide formyltransferase / IMP cyclohydrolase: purH (AOC36_07720).
- IMP <=> Xanthosine 5'-phosphate. IMP + NAD+ + H2O <=> Xanthosine 5'-phosphate + NADH + H+ (R01130, EC 1.1.1.205). Catalysed by IMP dehydrogenase: AOC36_02815.
- Xanthosine 5'-phosphate <=> Xanthine. Xanthosine 5'-phosphate + Diphosphate <=> Xanthine + 5-Phospho-alpha-D-ribose 1-diphosphate (R02142, EC 2.4.2.22, 2.4.2.8). Catalysed by hypoxanthine phosphoribosyltransferase: AOC36_11005; xanthine phosphoribosyltransferase: AOC36_08050.
- Xanthosine 5'-phosphate <=> Xanthosine. Xanthosine 5'-phosphate + H2O <=> Xanthosine + Orthophosphate (R02719, EC 3.1.3.5). Catalysed by 5'-nucleotidase / UDP-sugar diphosphatase: AOC36_02850.
- Xanthosine <=> Xanthine. Xanthosine + Orthophosphate <=> Xanthine + alpha-D-Ribose 1-phosphate (R02297, EC 2.4.2.1). Catalysed by purine-nucleoside phosphorylase: AOC36_02085; purine-nucleoside phosphorylase: AOC36_04590, AOC36_07960.
- L-Asparagine <=> L-Aspartate. ATP + L-Aspartate + Ammonia <=> AMP + Diphosphate + L-Asparagine (R00483, EC 6.3.1.1). Catalysed by aspartate--ammonia ligase: AOC36_10085.
- (S)-Lactate <=> Pyruvate. (S)-Lactate + NAD+ <=> Pyruvate + NADH + H+ (R00703, EC 1.1.1.27). Catalysed by L-lactate dehydrogenase: AOC36_01705.
- Ethanol <=> Acetaldehyde. Ethanol + NAD+ <=> Acetaldehyde + NADH + H+ (R00754, EC 1.1.1.1). Catalysed by acetaldehyde dehydrogenase / alcohol dehydrogenase: AOC36_07990.
- 5-Phosphoribosylamine <=> 5-Phospho-alpha-D-ribose 1-diphosphate. 5-Phosphoribosylamine + Diphosphate + L-Glutamate <=> L-Glutamine + 5-Phospho-alpha-D-ribose 1-diphosphate + H2O (R01072, EC 2.4.2.14). Catalysed by amidophosphoribosyltransferase: AOC36_07735.
- Butanoyl-CoA <=> Crotonoyl-CoA. Butanoyl-CoA + NAD+ <=> Crotonoyl-CoA + NADH + H+ (R01171, EC 1.3.1.44). Catalysed by enoyl-[acyl-carrier protein] reductase / trans-2-enoyl-CoA reductase (NAD+): AOC36_10550.
- alpha-D-Glucose <=> beta-D-Glucose (R01602, EC 5.1.3.3). Catalysed by aldose 1-epimerase: AOC36_02625.
- beta-D-Glucose <=> beta-D-Glucose 6-phosphate. ATP + beta-D-Glucose <=> ADP + beta-D-Glucose 6-phosphate (R01600, EC 2.7.1.2). Catalysed by glucokinase: AOC36_05305.
- Apo-[acyl-carrier protein] <=> Acyl-carrier protein. CoA + Apo-[acyl-carrier protein] <=> Adenosine 3',5'-bisphosphate + Acyl-carrier protein (R01625, EC 2.7.8.7). Catalysed by holo-[acyl-carrier protein] synthase: AOC36_10495.
- alpha-D-Glucose <=> alpha-D-Glucose 6-phosphate. ATP + alpha-D-Glucose <=> ADP + alpha-D-Glucose 6-phosphate (R01786, EC 2.7.1.2). Catalysed by glucokinase: AOC36_05305.
- Prunasin <=> Mandelonitrile. Prunasin + H2O <=> Mandelonitrile + D-Glucose (R02558, EC 3.2.1.21). Catalysed by beta-glucosidase: AOC36_02150.
- Prunasin <=> Amygdalin. Prunasin + D-Glucose <=> Amygdalin + H2O (R02985, EC 3.2.1.21). Catalysed by beta-glucosidase: AOC36_02150.
- 5-Phosphoribosylamine <=> 5'-Phosphoribosylglycinamide. ATP + 5-Phosphoribosylamine + Glycine <=> ADP + Orthophosphate + 5'-Phosphoribosylglycinamide (R04144, EC 6.3.4.13). Catalysed by phosphoribosylamine---glycine ligase: AOC36_07715.
- 5'-Phosphoribosylglycinamide <=> 5'-Phosphoribosyl-N-formylglycinamide. 10-Formyltetrahydrofolate + 5'-Phosphoribosylglycinamide <=> Tetrahydrofolate + 5'-Phosphoribosyl-N-formylglycinamide (R04325, EC 2.1.2.2). Catalysed by phosphoribosylglycinamide formyltransferase 1: AOC36_07725.
- 5'-Phosphoribosyl-N-formylglycinamide <=> 2-(Formamido)-N1-(5'-phosphoribosyl)acetamidine. ATP + 5'-Phosphoribosyl-N-formylglycinamide + L-Glutamine + H2O <=> ADP + Orthophosphate + 2-(Formamido)-N1-(5'-phosphoribosyl)acetamidine + L-Glutamate (R04463, EC 6.3.5.3). Catalysed by phosphoribosylformylglycinamidine synthase: AOC36_07745.
- 2-(Formamido)-N1-(5'-phosphoribosyl)acetamidine <=> Aminoimidazole ribotide. ATP + 2-(Formamido)-N1-(5'-phosphoribosyl)acetamidine <=> ADP + Orthophosphate + Aminoimidazole ribotide (R04208, EC 6.3.3.1). Catalysed by phosphoribosylformylglycinamidine cyclo-ligase: AOC36_07730.
- Aminoimidazole ribotide <=> 5-Carboxyamino-1-(5-phospho-D-ribosyl)imidazole. ATP + Aminoimidazole ribotide + HCO3- <=> ADP + Orthophosphate + 5-Carboxyamino-1-(5-phospho-D-ribosyl)imidazole (R07404, EC 6.3.4.18). Catalysed by 5-(carboxyamino)imidazole ribonucleotide synthase: AOC36_07750.
- 5-Carboxyamino-1-(5-phospho-D-ribosyl)imidazole <=> 1-(5-Phospho-D-ribosyl)-5-amino-4-imidazolecarboxylate (R07405, EC 5.4.99.18). Catalysed by 5-(carboxyamino)imidazole ribonucleotide mutase: AOC36_07755.
- 1-(5-Phospho-D-ribosyl)-5-amino-4-imidazolecarboxylate <=> 1-(5'-Phosphoribosyl)-5-amino-4-(N-succinocarboxamide)-imidazole. ATP + 1-(5-Phospho-D-ribosyl)-5-amino-4-imidazolecarboxylate + L-Aspartate <=> ADP + Orthophosphate + 1-(5'-Phosphoribosyl)-5-amino-4-(N-succinocarboxamide)-imidazole (R04591, EC 6.3.2.6). Catalysed by phosphoribosylaminoimidazole-succinocarboxamide synthase: AOC36_07740, AOC36_10825.
- 1-(5'-Phosphoribosyl)-5-amino-4-(N-succinocarboxamide)-imidazole <=> 1-(5'-Phosphoribosyl)-5-amino-4-imidazolecarboxamide. 1-(5'-Phosphoribosyl)-5-amino-4-(N-succinocarboxamide)-imidazole <=> Fumarate + 1-(5'-Phosphoribosyl)-5-amino-4-imidazolecarboxamide (R04559, EC 4.3.2.2). Catalysed by adenylosuccinate lyase: AOC36_10215.
- 1-(5'-Phosphoribosyl)-5-amino-4-imidazolecarboxamide <=> 1-(5'-Phosphoribosyl)-5-formamido-4-imidazolecarboxamide. 10-Formyltetrahydrofolate + 1-(5'-Phosphoribosyl)-5-amino-4-imidazolecarboxamide <=> Tetrahydrofolate + 1-(5'-Phosphoribosyl)-5-formamido-4-imidazolecarboxamide (R04560, EC 2.1.2.3). Catalysed by phosphoribosylaminoimidazolecarboxamide formyltransferase / IMP cyclohydrolase: purH.
- N6-Acetyl-LL-2,6-diaminoheptanedioate <=> N-Acetyl-L-2-amino-6-oxopimelate. N6-Acetyl-LL-2,6-diaminoheptanedioate + 2-Oxoglutarate <=> N-Acetyl-L-2-amino-6-oxopimelate + L-Glutamate (R04467, EC 2.6.1.-). Catalysed by aminotransferase: AOC36_11460.
- Links Sinigrin and Sinigrin-6-phosphate. Sinigrin + Protein N(pi)-phospho-L-histidine <=> Sinigrin-6-phosphate + Protein histidine (R13791, EC 2.7.1.-). Catalysed by beta-glucoside PTS system EIICBA component: AOC36_00540, AOC36_03730.
- D-Fructose <=> D-Fructose 6-phosphate. ATP + D-Fructose <=> ADP + D-Fructose 6-phosphate (R00760, EC 2.7.1.4). Catalysed by fructokinase: AOC36_02970.
- Sucrose <=> D-Fructose. Sucrose + H2O <=> D-Fructose + D-Glucose (R00801, EC 3.2.1.26). Catalysed by beta-fructofuranosidase: AOC36_02975.
- Enzyme N6-(dihydrolipoyl)lysine + NAD+ <=> Enzyme N6-(lipoyl)lysine + NADH + H+ (R07618, EC 1.8.1.4). Catalysed by dihydrolipoyl dehydrogenase: AOC36_03650, AOC36_03900.
- Sinigrin-6-phosphate + H2O <=> Allyl isothiocyanate + Sulfate + D-Glucose 6-phosphate (R13792, EC 3.2.1.86). Catalysed by 6-phospho-beta-glucosidase: AOC36_00445, AOC36_00545, AOC36_00860, AOC36_01975, AOC36_03310, AOC36_03735, AOC36_07190, AOC36_07620, AOC36_07635, AOC36_08155, AOC36_08190, AOC36_08870, AOC36_08875, AOC36_10055, AOC36_10310, AOC36_10665.

Other genes on the map:
- AOC36_03035: pyruvate phosphate dikinase [K01006; EC 2.7.9.1]

Modules complete in this genome:
- Cysteine biosynthesis, serine => cysteine (M00021)
- C10-C20 isoprenoid biosynthesis, bacteria (M00364)
- Threonine biosynthesis, aspartate => homoserine => threonine (M00018)
- dTDP-L-Rha biosynthesis, Glc-1P => dTDP-L-Rha (M00793)
